One subsystem of 1950427.0 (lanl/friendlyNets), a genome-scale metabolic model of Bacteroidales bacterium UBA1745: 4 reactions and 4 genes.
The model file names no subsystems; reactions are grouped by the subsystem or pathway that their identifiers have in BiGG, VMH, KEGG or MetaCyc, so a group may be only a fragment of its pathway.

1. L-Lysine 2,3-aminomutase, EC 5.4.3.2
   L-Lysine <-> L-beta-Lysine  (cytosol)
   Genes: MDA3821928.1

2. Butanoyl-CoA:acetoacetate CoA-transferase, EC 2.8.3.9
   Acetoacetate + Butyryl-CoA <-> Butyrate + Acetoacetyl-CoA  (cytosol)
   Genes: MDA3821766.1 or MDA3821767.1

3. N6-(L-1,3-Dicarboxypropyl)-L-lysine:NAD+ oxidoreductase, EC 1.5.1.9
   H2O + NAD + Saccharopine <-> NADH + L-Glutamate + H+ + 2-Aminoadipate 6-semialdehyde  (cytosol)
   Genes: MDA3821561.1

4. 6-Amino-2-oxohexanoate cyclation
   2-Oxo-6-aminocaproate -> delta1-Piperideine-2-carboxylate + H2O + H+  (cytosol)

Genes: MDA3821928.1, MDA3821766.1, MDA3821767.1, MDA3821561.1

Subsystem: Lysine degradation